One subsystem of AGORA2 Yersinia enterocolitica subsp palearctica YE 149, a genome-scale metabolic model of Yersinia enterocolitica subsp palearctica YE 149, version 2.01: 36 reactions and 43 genes.

- 2-Hydroxy-3-keto-5-methylthiopentenyl-1-phosphate -> 2,3-diketo-5-methylthio-1-phosphopentane in the cytosol. 2-Hydroxy-3-keto-5-methylthiopentenyl-1-phosphate isomerase (EC 5.3.2.5), encoded by YE149_RS10645. MetaNetX MNXR20759.
- 2,3-diketo-5-methylthio-1-phosphopentane + H2O -> 1,2-Dihydroxy-5-(Methylthio)Pent-1-En-3-One + H+ + phosphate in the cytosol. Acireductone Synthase (Homo Sapiens), encoded by YE149_RS10645. MetaNetX MNXR71471.
- 1,2-Dihydroxy-5-(Methylthio)Pent-1-En-3-One + O2 -> 2-keto-4-methylthiobutyrate + Formate + H+ in the cytosol. Acireductone Dixoygenase 1 (Homo Sapiens), encoded by YE149_RS10650. MetaNetX MNXR81721.
- 2-keto-4-methylthiobutyrate + L-glutamate -> 2-Oxoglutarate + L-methionine in the cytosol. 2-keto-4-methylthiobutyrate transamination (EC 2.6.1.5, 2.6.1.57), encoded by YE149_RS10635. KEGG R07396; MetaNetX MNXR95923.
- 2-Oxoglutarate + L-cysteine <-> L-glutamate + 3-mercaptopyruvate in the cytosol. Cysteine Transaminase (EC 2.6.1.1, 2.6.1.3), encoded by WP_013649042.1. KEGG R00896; MetaNetX MNXR96990.
- 3-mercaptopyruvate + Sulfite -> Pyruvate + thiosulfate(2-) in the cytosol. 3-Mercaptopyruvate:Cyanide Sulfurtransferase (EC 2.8.1.2), encoded by WP_005158958.1 or YE149_RS12245. Rhea 21743; KEGG R03105.
- 3-Sulfolactate <-> H+ + Pyruvate + Sulfite in the cytosol. 3-sulfolactate bisulfite-lyase, encoded by WP_005165939.1 or YE149_RS16605.
- O-Acetyl-L-homoserine + Reduced thioredoxin + thiosulfate(2-) <-> Acetate + H+ + L-homocysteine + Sulfite + Oxidized thioredoxin in the cytosol. O-Acetyl-L-homoserine acetate-lyase (EC 2.5.1.49), encoded by YE149_RS17705. MetaNetX MNXR93985.
- O-Acetyl-L-serine + Reduced thioredoxin + thiosulfate(2-) <-> Acetate + L-cysteine + H+ + Sulfite + Oxidized thioredoxin in the cytosol. cysteine synthase (Thiosulfate) (EC 2.5.1.47), encoded by YE149_RS20070 or WP_005163484.1. MetaNetX MNXR82091.
- L-cysteine + H2O -> Hydrogen sulfide + Ammonium + Pyruvate in the cytosol. Cysteine Desulfhydrase (EC 4.4.1.1), encoded by YE149_RS18810 or (WP_005180341.1 or YE149_RS09185 or WP_014608860.1). MetaNetX MNXR82085.
- O-Acetyl-L-homoserine + Hydrogen sulfide -> Acetate + H+ + L-homocysteine in the cytosol. O-acetylhomoserine (thiol)-lyase (EC 2.5.1.49), encoded by 1329365.3.599.peg. MetaNetX MNXR30666.
- S-Adenosyl-L-homocysteine + H2O <-> Adenosine + L-homocysteine in the cytosol. Adenosylhomocysteinase (EC 3.3.1.1), encoded by WP_005161919.1 or WP_005157226.1 or YE149_RS09570. MetaNetX MNXR578.
- L-homocysteine + L-serine -> L-cystathionine + H2O in the cytosol. Cystathionine Beta-Synthase (EC 4.2.1.22), encoded by 1329365.3.2027_7.peg or 1329365.3.358_8.peg or 1329365.3.65_5.peg or 1329365.3.74_5.peg. Rhea 10115; KEGG R01290; MetaNetX MNXR97019.
- L-cystathionine + H2O -> 2-Oxobutanoate + L-cysteine + Ammonium in the cytosol. Cystathionine G-Lyase (EC 4.4.1.1), encoded by YE149_RS18810. Rhea 14008; KEGG R01001; MetaNetX MNXR97012.
- O-Acetyl-L-homoserine + L-cysteine -> Acetate + L-cystathionine + H+ in the cytosol. O-Acetyl-L-homoserine succinate-lyase (adding cysteine) (EC 2.5.1.48), encoded by 1329365.3.2789.peg. MetaNetX MNXR79604.
- L-cystathionine + H2O -> L-homocysteine + Ammonium + Pyruvate in the cytosol. cystathionine b-lyase (EC 4.4.1.8), encoded by 1329365.3.2463_18.peg. MetaNetX MNXR93712.
- 5-Methyltetrahydrofolate + L-homocysteine -> H+ + L-methionine + 5,6,7,8-Tetrahydrofolate in the cytosol. Methionine Synthase (EC 2.1.1.13), encoded by 1329365.3.2755.peg. Rhea 11175; KEGG R00946; MetaNetX MNXR101481.
- ATP + H2O + L-methionine -> S-Adenosyl-L-methionine + phosphate + Diphosphate in the cytosol. Methionine Adenosyltransferase (EC 2.5.1.6), encoded by YE149_RS09870. Rhea 21083; KEGG R00177; MetaNetX MNXR101407.
- 5 Methyltetrahydropteroyltri L glutamate + S-Adenosyl-L-homocysteine + H+ <-> S-Adenosyl-L-methionine + Tetrahydropteroyltri L glutamate in the cytosol. Methyltransferase (EC 2.1.1.-), encoded by YE149_RS04695. MetaNetX MNXR29256.
- S-Adenosyl-L-methionine + (S)-Coclaurine <-> S-Adenosyl-L-homocysteine + H+ + (S)-N-Methylcoclaurine in the cytosol. S-adenosyl-L-methionine:(S)-coclaurine-N-methyltransferase, encoded by YE149_RS12575 or WP_005179627.1.
- S-Adenosyl-L-homocysteine + H2O <-> Adenine + S-Ribosyl-L-homocysteine in the cytosol. S-adenosylhomocysteine nucleosidase reversible (EC 3.2.2.9), encoded by YE149_RS02205 and YE149_RS02205. MetaNetX MNXR579.
- S-Ribosyl-L-homocysteine -> 4,5-dihydroxy-2,3-pentanedione + L-homocysteine in the cytosol. S-ribosylhomocysteine cleavage enzyme (EC 4.4.1.21), encoded by WP_004877244.1 or YE149_RS10380. MetaNetX MNXR4623.
- 5 Methyltetrahydropteroyltri L glutamate + L-homocysteine -> L-methionine + Tetrahydropteroyltri L glutamate in the cytosol. 5 methyltetrahydropteroyltriglutamate homocysteine S methyltransferase (EC 2.1.1.14), encoded by 1329365.3.3433_18.peg. MetaNetX MNXR7613.
- H2O + L-methionine -> 2-Oxobutanoate + Methanethiol + Ammonium in the cytosol. methionine g lyase (EC 4.4.1.11), encoded by YE149_RS14175. MetaNetX MNXR83302.
- L-methionine <-> 2-Aminobut-2-enoate + Methanethiol in the cytosol. L-methionine methanethiol-lyase, encoded by YE149_RS14175.
- L-Methionine Sulfoxide + Reduced thioredoxin <-> H2O + L-methionine + Oxidized thioredoxin in the cytosol. L-methionine-S-oxide reductase, reversible (EC 1.8.4.13, 1.8.4.14), encoded by YE149_RS03755. MetaNetX MNXR83306.
- 3 S-Adenosyl-L-methionine <-> 3 5-Methylthioadenosine + 4 H+ + Nicotianamine in the cytosol. S-adenosyl-L-methionine:S-adenosyl-L-methionine 3-amino-3-carboxypropyltransferase, encoded by YE149_RS20070 or WP_005163484.1.
- L-cysteine + O-Succinyl-L-homoserine <-> L-cystathionine + H+ + Succinate in the cytosol. O-succinylhomoserine lyase reversible (EC 4.2.99.9), encoded by WP_005181034.1 or YE149_RS07690. MetaNetX MNXR15065.
- O-Acetyl-L-serine + Hydrogen sulfide -> Acetate + L-cysteine + H+ in the cytosol. cysteine synthase (EC 2.5.1.47), encoded by 1329365.3.2027_7.peg or 1329365.3.358_8.peg or 1329365.3.65_5.peg or 1329365.3.74_5.peg. MetaNetX MNXR30965.
- Hydrogen sulfide + O-Succinyl-L-homoserine -> H+ + L-homocysteine + Succinate in the cytosol. O-succinylhomoserine lyase (H2S), irreversible (EC 4.2.99.9), encoded by YE149_RS17705. MetaNetX MNXR32404.
- hydrogen cyanide + 3-mercaptopyruvate -> H+ + Pyruvate + thiocyanate in the cytosol. 3-Mercaptopyruvate Sulfurtransferase (EC 2.8.1.2), encoded by YE149_RS12245 or WP_005158958.1. KEGG R03106; MetaNetX MNXR101422.
- L-homoserine + Succinyl-CoA -> CoA + O-Succinyl-L-homoserine in the cytosol. homoserine O-succinyltransferase (EC 2.3.1.46), encoded by 1329365.3.2760.peg. MetaNetX MNXR3051.
- H2O + O-Succinyl-L-homoserine -> 2-Oxobutanoate + H+ + Ammonium + Succinate in the cytosol. O-succinylhomoserine lyase (elimination), encoded by WP_005181034.1 or YE149_RS07690.
- Phosphoadenosine phosphosulfate + Reduced thioredoxin -> 2 H+ + adenosine 3,5-bismonophosphate(4-) + Sulfite + Oxidized thioredoxin in the cytosol. RE3009C, encoded by unknown gene and YE149_RS10005. MetaNetX MNXR83571.
- Acetyl-CoA + L-serine -> O-Acetyl-L-serine + CoA in the cytosol. Serine acetyltransferase (EC 2.3.1.30), encoded by 1329365.3.2848_1.peg. MetaNetX MNXR4808.
- L-serine -> Ammonium + Pyruvate in the cytosol. L-Serine Ammonia-Lyase Ec:4.3.1.17, encoded by (YE149_RS17505 or YE149_RS18790) and (YE149_RS18790 or YE149_RS17505). MetaNetX MNXR84190.

Genes: YE149_RS04695, WP_005161919.1, WP_005157226.1, YE149_RS09570, YE149_RS02205, 1329365.3.599.peg, YE149_RS17705, YE149_RS12575, WP_005179627.1, YE149_RS20070, WP_005163484.1, YE149_RS18810, WP_005180341.1, YE149_RS09185, WP_014608860.1, 1329365.3.2027_7.peg, 1329365.3.358_8.peg, 1329365.3.65_5.peg, 1329365.3.74_5.peg, WP_013649042.1, 1329365.3.2463_18.peg, YE149_RS10650, YE149_RS10645, WP_005158958.1, YE149_RS12245, 1329365.3.2760.peg, YE149_RS09870, 1329365.3.2789.peg, YE149_RS14175, 1329365.3.2755.peg, YE149_RS03755, 1329365.3.3433_18.peg, YE149_RS10005, WP_004877244.1, YE149_RS10380, 1329365.3.2848_1.peg, WP_005181034.1, YE149_RS07690, WP_005165939.1, YE149_RS16605, YE149_RS10635, YE149_RS17505, YE149_RS18790

Subsystem: Methionine and cysteine metabolism